# Fatty acid biosynthesis - Dehalococcoides mccartyi CBDB1
KEGG pathway deh00061
Organism: Dehalococcoides mccartyi CBDB1 (Prokaryotes > Bacteria > Chloroflexota > Dehalococcoides)
Derived from the reference map by orthology, which does not show that the pathway is active here.
Class: Metabolism > Lipid metabolism

[Reactions]
* Acetyl-[acyl-carrier protein] + Malonyl-[acyl-carrier protein] => Acetoacetyl-[acp]. Acetyl-[acyl-carrier protein] + Malonyl-[acyl-carrier protein] <=> Acetoacetyl-[acp] + CO2 + Acyl-carrier protein (R04355, EC 2.3.1.179). Catalysed by 3-oxoacyl-[acyl-carrier-protein] synthase II: fabF (cbdbA921).
* Acetoacetyl-[acp] <=> (3R)-3-Hydroxybutanoyl-[acyl-carrier protein]. (3R)-3-Hydroxybutanoyl-[acyl-carrier protein] + NADP+ <=> Acetoacetyl-[acp] + NADPH + H+ (R04533, EC 1.1.1.100). Catalysed by 3-oxoacyl-[acyl-carrier protein] reductase: fabG (cbdbA1205).
* But-2-enoyl-[acyl-carrier protein] <=> Butyryl-[acp]. Butyryl-[acp] + NAD+ <=> But-2-enoyl-[acyl-carrier protein] + NADH + H+ (R04429, EC 1.3.1.9). Catalysed by enoyl-[acyl-carrier protein] reductase I: fabI (cbdbA1199).
* But-2-enoyl-[acyl-carrier protein] <=> Butyryl-[acp]. Butyryl-[acp] + NADP+ <=> But-2-enoyl-[acyl-carrier protein] + NADPH + H+ (R04430, EC 1.3.1.10). Catalysed by enoyl-[acyl-carrier protein] reductase I: fabI.
* Butyryl-[acp] + Malonyl-[acyl-carrier protein] => 3-Oxohexanoyl-[acp]. Butyryl-[acp] + Malonyl-[acyl-carrier protein] <=> 3-Oxohexanoyl-[acp] + CO2 + Acyl-carrier protein (R04952, EC 2.3.1.179). Catalysed by 3-oxoacyl-[acyl-carrier-protein] synthase II: fabF.
* 3-Oxohexanoyl-[acp] <=> (3R)-3-Hydroxyhexanoyl-[acyl-carrier protein]. (3R)-3-Hydroxyhexanoyl-[acyl-carrier protein] + NADP+ <=> 3-Oxohexanoyl-[acp] + NADPH + H+ (R04953, EC 1.1.1.100). Catalysed by 3-oxoacyl-[acyl-carrier protein] reductase: fabG.
* trans-Hex-2-enoyl-[acp] <=> Hexanoyl-[acp]. Hexanoyl-[acp] + NAD+ <=> trans-Hex-2-enoyl-[acp] + NADH + H+ (R04955, EC 1.3.1.9). Catalysed by enoyl-[acyl-carrier protein] reductase I: fabI.
* trans-Hex-2-enoyl-[acp] <=> Hexanoyl-[acp]. Hexanoyl-[acp] + NADP+ <=> trans-Hex-2-enoyl-[acp] + NADPH + H+ (R04956, EC 1.3.1.10). Catalysed by enoyl-[acyl-carrier protein] reductase I: fabI.
* Hexanoyl-[acp] + Malonyl-[acyl-carrier protein] => 3-Oxooctanoyl-[acp]. Hexanoyl-[acp] + Malonyl-[acyl-carrier protein] <=> 3-Oxooctanoyl-[acp] + CO2 + Acyl-carrier protein (R04957, EC 2.3.1.179). Catalysed by 3-oxoacyl-[acyl-carrier-protein] synthase II: fabF.
* 3-Oxooctanoyl-[acp] <=> (3R)-3-Hydroxyoctanoyl-[acyl-carrier protein]. (3R)-3-Hydroxyoctanoyl-[acyl-carrier protein] + NADP+ <=> 3-Oxooctanoyl-[acp] + NADPH + H+ (R04536, EC 1.1.1.100). Catalysed by 3-oxoacyl-[acyl-carrier protein] reductase: fabG.
* trans-Oct-2-enoyl-[acp] <=> Octanoyl-[acp]. Octanoyl-[acp] + NAD+ <=> trans-Oct-2-enoyl-[acp] + NADH + H+ (R04958, EC 1.3.1.9). Catalysed by enoyl-[acyl-carrier protein] reductase I: fabI.
* trans-Oct-2-enoyl-[acp] <=> Octanoyl-[acp]. Octanoyl-[acp] + NADP+ <=> trans-Oct-2-enoyl-[acp] + NADPH + H+ (R04959, EC 1.3.1.10). Catalysed by enoyl-[acyl-carrier protein] reductase I: fabI.
* Octanoyl-[acp] + Malonyl-[acyl-carrier protein] => 3-Oxodecanoyl-[acp]. Octanoyl-[acp] + Malonyl-[acyl-carrier protein] <=> 3-Oxodecanoyl-[acp] + CO2 + Acyl-carrier protein (R04960, EC 2.3.1.179). Catalysed by 3-oxoacyl-[acyl-carrier-protein] synthase II: fabF.
* 3-Oxodecanoyl-[acp] <=> (3R)-3-Hydroxydecanoyl-[acyl-carrier protein]. (3R)-3-Hydroxydecanoyl-[acyl-carrier protein] + NADP+ <=> 3-Oxodecanoyl-[acp] + NADPH (R04534, EC 1.1.1.100). Catalysed by 3-oxoacyl-[acyl-carrier protein] reductase: fabG.
* trans-Dec-2-enoyl-[acp] <=> Decanoyl-[acp]. Decanoyl-[acp] + NAD+ <=> trans-Dec-2-enoyl-[acp] + NADH + H+ (R04961, EC 1.3.1.9). Catalysed by enoyl-[acyl-carrier protein] reductase I: fabI.
* trans-Dec-2-enoyl-[acp] <=> Decanoyl-[acp]. Decanoyl-[acp] + NADP+ <=> trans-Dec-2-enoyl-[acp] + NADPH + H+ (R04962, EC 1.3.1.10). Catalysed by enoyl-[acyl-carrier protein] reductase I: fabI.
* Decanoyl-[acp] + Malonyl-[acyl-carrier protein] => 3-Oxododecanoyl-[acp]. Decanoyl-[acp] + Malonyl-[acyl-carrier protein] <=> 3-Oxododecanoyl-[acp] + CO2 + Acyl-carrier protein (R04963, EC 2.3.1.179). Catalysed by 3-oxoacyl-[acyl-carrier-protein] synthase II: fabF.
* 3-Oxododecanoyl-[acp] <=> (3R)-3-Hydroxydodecanoyl-[acyl-carrier protein]. (3R)-3-Hydroxydodecanoyl-[acyl-carrier protein] + NADP+ <=> 3-Oxododecanoyl-[acp] + NADPH + H+ (R04964, EC 1.1.1.100). Catalysed by 3-oxoacyl-[acyl-carrier protein] reductase: fabG.
* trans-Dodec-2-enoyl-[acp] <=> Dodecanoyl-[acyl-carrier protein]. Dodecanoyl-[acyl-carrier protein] + NAD+ <=> trans-Dodec-2-enoyl-[acp] + NADH + H+ (R04724, EC 1.3.1.9). Catalysed by enoyl-[acyl-carrier protein] reductase I: fabI.
* trans-Dodec-2-enoyl-[acp] <=> Dodecanoyl-[acyl-carrier protein]. Dodecanoyl-[acyl-carrier protein] + NADP+ <=> trans-Dodec-2-enoyl-[acp] + NADPH + H+ (R04725, EC 1.3.1.10). Catalysed by enoyl-[acyl-carrier protein] reductase I: fabI.
* Dodecanoyl-[acyl-carrier protein] + Malonyl-[acyl-carrier protein] => 3-Oxotetradecanoyl-[acp]. Dodecanoyl-[acyl-carrier protein] + Malonyl-[acyl-carrier protein] <=> 3-Oxotetradecanoyl-[acp] + CO2 + Acyl-carrier protein (R04726, EC 2.3.1.179). Catalysed by 3-oxoacyl-[acyl-carrier-protein] synthase II: fabF.
* 3-Oxotetradecanoyl-[acp] <=> (3R)-3-Hydroxytetradecanoyl-[acyl-carrier protein]. (3R)-3-Hydroxytetradecanoyl-[acyl-carrier protein] + NADP+ <=> 3-Oxotetradecanoyl-[acp] + NADPH + H+ (R04566, EC 1.1.1.100). Catalysed by 3-oxoacyl-[acyl-carrier protein] reductase: fabG.
* trans-Tetradec-2-enoyl-[acp] <=> Tetradecanoyl-[acp]. Tetradecanoyl-[acp] + NAD+ <=> trans-Tetradec-2-enoyl-[acp] + NADH + H+ (R04966, EC 1.3.1.9). Catalysed by enoyl-[acyl-carrier protein] reductase I: fabI.
* trans-Tetradec-2-enoyl-[acp] <=> Tetradecanoyl-[acp]. Tetradecanoyl-[acp] + NADP+ <=> trans-Tetradec-2-enoyl-[acp] + NADPH + H+ (R04967, EC 1.3.1.10). Catalysed by enoyl-[acyl-carrier protein] reductase I: fabI.
* Tetradecanoyl-[acp] + Malonyl-[acyl-carrier protein] => 3-Oxohexadecanoyl-[acp]. Tetradecanoyl-[acp] + Malonyl-[acyl-carrier protein] <=> 3-Oxohexadecanoyl-[acp] + CO2 + Acyl-carrier protein (R04968, EC 2.3.1.179). Catalysed by 3-oxoacyl-[acyl-carrier-protein] synthase II: fabF.
* 3-Oxohexadecanoyl-[acp] <=> (3R)-3-Hydroxypalmitoyl-[acyl-carrier protein]. (3R)-3-Hydroxypalmitoyl-[acyl-carrier protein] + NADP+ <=> 3-Oxohexadecanoyl-[acp] + NADPH + H+ (R04543, EC 1.1.1.100). Catalysed by 3-oxoacyl-[acyl-carrier protein] reductase: fabG.
* trans-Hexadec-2-enoyl-[acp] <=> Hexadecanoyl-[acp]. Hexadecanoyl-[acp] + NAD+ <=> trans-Hexadec-2-enoyl-[acp] + NADH + H+ (R04969, EC 1.3.1.9). Catalysed by enoyl-[acyl-carrier protein] reductase I: fabI.
* trans-Hexadec-2-enoyl-[acp] <=> Hexadecanoyl-[acp]. Hexadecanoyl-[acp] + NADP+ <=> trans-Hexadec-2-enoyl-[acp] + NADPH + H+ (R04970, EC 1.3.1.10). Catalysed by enoyl-[acyl-carrier protein] reductase I: fabI.
* Malonyl-CoA => Malonyl-[acyl-carrier protein]. Malonyl-CoA + Acyl-carrier protein <=> CoA + Malonyl-[acyl-carrier protein] (R01626, EC 2.3.1.39). Catalysed by [acyl-carrier-protein] S-malonyltransferase: fabD (cbdbA1204).
* Hexadecanoic acid => Palmitoyl-CoA. ATP + Hexadecanoic acid + CoA <=> AMP + Palmitoyl-CoA + Diphosphate (R01280, EC 6.2.1.3). Catalysed by long-chain-fatty-acid---CoA ligase: cbdbA1006, cbdbA901.
* Acyl-[acyl-carrier protein] + Malonyl-[acyl-carrier protein] => 3-Oxoacyl-[acyl-carrier protein]. Acyl-[acyl-carrier protein] + Malonyl-[acyl-carrier protein] <=> 3-Oxoacyl-[acyl-carrier protein] + CO2 + Acyl-carrier protein (R02768, EC 2.3.1.179). Catalysed by 3-oxoacyl-[acyl-carrier-protein] synthase II: fabF.
* 3-Oxoacyl-[acyl-carrier protein] <=> (3R)-3-Hydroxyacyl-[acyl-carrier protein]. (3R)-3-Hydroxyacyl-[acyl-carrier protein] + NADP+ <=> 3-Oxoacyl-[acyl-carrier protein] + NADPH + H+ (R02767, EC 1.1.1.100). Catalysed by 3-oxoacyl-[acyl-carrier protein] reductase: fabG.
* trans-2,3-Dehydroacyl-[acyl-carrier protein] <=> Acyl-[acyl-carrier protein]. Acyl-[acyl-carrier protein] + NAD+ <=> trans-2,3-Dehydroacyl-[acyl-carrier protein] + NADH + H+ (R01403, EC 1.3.1.9). Catalysed by enoyl-[acyl-carrier protein] reductase I: fabI.
* trans-2,3-Dehydroacyl-[acyl-carrier protein] <=> Acyl-[acyl-carrier protein]. Acyl-[acyl-carrier protein] + NADP+ <=> trans-2,3-Dehydroacyl-[acyl-carrier protein] + NADPH + H+ (R01404, EC 1.3.1.10). Catalysed by enoyl-[acyl-carrier protein] reductase I: fabI.
* Hexadecanoyl-[acp] + Malonyl-[acyl-carrier protein] => 3-Oxostearoyl-[acp]. Hexadecanoyl-[acp] + Malonyl-[acyl-carrier protein] <=> 3-Oxostearoyl-[acp] + Acyl-carrier protein + CO2 (R07762, EC 2.3.1.179). Catalysed by 3-oxoacyl-[acyl-carrier-protein] synthase II: fabF.
* 3-Oxostearoyl-[acp] <=> (3R)-3-Hydroxyoctadecanoyl-[acyl-carrier protein]. 3-Oxostearoyl-[acp] + NADPH + H+ <=> (3R)-3-Hydroxyoctadecanoyl-[acyl-carrier protein] + NADP+ (R07763, EC 1.1.1.100). Catalysed by 3-oxoacyl-[acyl-carrier protein] reductase: fabG.
* (2E)-Octadecenoyl-[acp] <=> Octadecanoyl-[acyl-carrier protein]. (2E)-Octadecenoyl-[acp] + NADH + H+ <=> Octadecanoyl-[acyl-carrier protein] + NAD+ (R07765, EC 1.3.1.9). Catalysed by enoyl-[acyl-carrier protein] reductase I: fabI.
* Long-chain fatty acid => Long-chain acyl-CoA. ATP + Long-chain fatty acid + CoA <=> AMP + Diphosphate + Long-chain acyl-CoA (R00390, EC 6.2.1.3). Catalysed by long-chain-fatty-acid---CoA ligase: cbdbA1006, cbdbA901.

[Other genes on the map]
* acpP (cbdbA1208): acyl carrier protein [K02078]

[Modules complete in this genome]
* beta-Oxidation, acyl-CoA synthesis (M00086)
